One subsystem of GCA_029023785.1 (dienerlab/2026_strain_course), a genome-scale metabolic model of an organism or community that the file does not name: 5 reactions and 7 genes.

1. ATP phosphohydrolase (protein-secreting), EC 7.2.2.1
   H2O + ATP → Phosphate + H+ + ADP  (cytosol)
   Genes: CP118955_1_657 or CP118955_1_693 or CP118955_1_1695 or CP118955_1_1941 or CP118955_1_603

2. Teichoic acid (unsubstituted) export, EC 7.5.2.4
   Prenol-45n teichoic acid + Peptidoglycan polymer (n-1 subunits) ⇌ H+ + Undecaprenylphosphate + glycerol teichoic acid (n=45), linked, unsubstituted  (cytosol)
   Genes: CP118955_1_1729

3. UDP-N-acetyl-D-glucosamine:undecaprenyl-phosphate N-acetyl-D-glucosamine phosphotransferase, EC 2.7.8.33
   UDP-N-acetylglucosamine + Undecaprenylphosphate ⇌ UMP + Undecaprenyl diphospho N-acetyl-glucosamine  (cytosol)
   Genes: CP118955_1_1740

4. Teichoic acid (glucose substituted) export, EC 7.5.2.4
   Peptidoglycan polymer (n-1 subunits) + Prenol-45n teichoic acid-glucose substituted ⇌ H+ + Undecaprenylphosphate + glycerol teichoic acid (n=45), linked, glucose substituted  (cytosol)
   Genes: CP118955_1_1729

5. Teichoic acid (D-alanine substituted) export, EC 7.5.2.4
   Peptidoglycan polymer (n-1 subunits) + Prenol-45n teichoic acid-alanine substituted ⇌ H+ + Undecaprenylphosphate + glycerol teichoic acid (n=45), linked, D-ala substituted  (cytosol)
   Genes: CP118955_1_1729

Genes: CP118955_1_657, CP118955_1_693, CP118955_1_1695, CP118955_1_1941, CP118955_1_603, CP118955_1_1740, CP118955_1_1729

Subsystem: poly(ribitol phosphate) wall teichoic acid biosynthesis I (B. subtilis)